B_wexlerae (DriesClose/Validation-PaRMMoSaHN): mycobacterial sulfolipid biosynthesis
Organism: an organism or community that the file does not name
6 reactions and 3 genes.

1. Dodecanoyl-[acyl-carrier-protein] hydrolase, EC 3.1.2.21
   H2O + Dodecanoyl-ACP => H+ + ACP + ddca  (cytosol)
   Genes: KMAKEL_13390 or KMAKEL_16875 or KMAKEL_19135

2. fatty-acyl-ACP hydrolase, EC 3.1.2.14
   H2O + Decanoyl-ACP => H+ + ACP + Decanoate  (cytosol)

3. fatty-acyl-ACP hydrolase, EC 3.1.2.14
   H2O + Myristoyl-ACP => H+ + ACP + Myristic acid  (cytosol)

4. fatty-acyl-ACP hydrolase, EC 3.1.2.14
   H2O + Octanoyl-ACP => H+ + ACP + octanoate  (cytosol)

5. fatty-acyl-ACP hydrolase, EC 3.1.2.14
   H2O + Octadecanoyl-ACP => H+ + ACP + ocdca  (cytosol)

6. RXN-9548, EC 3.1.2.14
   H2O + Stearoyl-[acyl-carrier protein] => H+ + ACP + ocdca  (cytosol)